Benzoate degradation in Listeria monocytogenes serotype 1/2a str. 10-0813
Subsystem of 1196166.3 (emmamglass/PATHGENN), a genome-scale metabolic model of Listeria monocytogenes serotype 1/2a str. 10-0813. It holds 7 reactions and 11 genes.
The model file names no subsystems; reactions are grouped by the subsystem or pathway that their identifiers have in BiGG, VMH, KEGG or MetaCyc, so a group may be only a fragment of its pathway.
The model names genes by KEGG entries, such as mme:Marme_0104. These are probably homologs, not this organism's own genes.

1. 4-Carboxymuconolactone carboxy-lyase, EC 4.1.1.44
   4-Carboxymuconolactone + H+ -> 3-oxoadipate-enol-lactone + CO2  (cytosol)
   Genes: mme:Marme_0104 or bss:BSUW23_13035 or rsc:RCFBP_11121 or dti:Desti_1528

2. 4-Carboxymethylbut-3-en-4-olide enol-lactonohydrolase, EC 3.1.1.24
   3-oxoadipate-enol-lactone + H2O <-> 3-Oxoadipate + H+  (cytosol)
   Genes: csg:Cylst_2467 or nsp:BMF81_04601 or mfi:DSM1535_1881

3. rxn03864, EC 1.1.1.-
   2-Hydroxycyclohexane-1-carboxyl-CoA + NAD -> 2-Oxocyclohexane-1-carbonyl-CoA + NADH + H+  (cytosol)
   Genes: mll:B1R94_28025

4. 2,3-Dihydroxybenzoate carboxy-lyase, EC 4.1.1.46
   2,3-Dihydroxybenzoate + H+ -> Catechol + CO2  (cytosol)
   Genes: psin:CAK95_14285

5. Catechol:oxygen 2,3-oxidoreductase(decyclizing), EC 1.13.11.2
   O2 + Catechol -> 2-Hydroxymuconic semialdehyde + H+  (cytosol)
   Genes: lmt:LMRG_00333

6. 2,3-dihydroxybenzenesulfonate 2,3-dioxygenase, EC 1.13.11.2
   3-Sulfocatechol + H2O + O2 -> 2-Hydroxymuconate + 2 H+ + Sulfite  (cytosol)
   Genes: lmt:LMRG_00333

7. 4-oxalocrotonate tautomerase, EC 5.3.2.-, 5.3.2.6
   2-Hydroxymuconate <-> 4-Oxalocrotonate  (cytosol)
   Genes: lmo:lmo2564

Genes: mme:Marme_0104, bss:BSUW23_13035, rsc:RCFBP_11121, dti:Desti_1528, mll:B1R94_28025, psin:CAK95_14285, csg:Cylst_2467, nsp:BMF81_04601, mfi:DSM1535_1881, lmt:LMRG_00333, lmo:lmo2564